One subsystem of YL45 (AGStecher/OMM12-Resource), a genome-scale metabolic model of Turicimonas muris: 4 reactions and 1 gene.

- D-glucose-6-phosphate ⇌ D-fructose-6-phosphate in the cytosol. D-glucose-6-phosphate aldose-ketose-isomerase (EC 5.3.1.9), encoded by QQQ97634_1.
- beta-D-Glucose 6-phosphate ⇌ D-fructose-6-phosphate in the cytosol. beta-D-Glucose 6-phosphate ketol-isomerase (EC 5.3.1.9), encoded by QQQ97634_1.
- D-glucose-6-phosphate ⇌ beta-D-Glucose 6-phosphate in the cytosol. alpha-D-Glucose 6-phosphate ketol-isomerase (EC 5.3.1.9), encoded by QQQ97634_1.
- 6-O-phosphonato-alpha-D-glucopyranose ⇌ 6-O-phosphonato-beta-D-fructofuranose in the cytosol. alpha-D-Glucose 6-phosphate ketol-isomerase (EC 5.3.1.9), encoded by QQQ97634_1.

Subsystem: sucrose biosynthesis III